Organism: Rattus norvegicus
Category: Metabolic

## Summary
A triglyceride (TG, triacylglycerol, TAG, or triacylglyceride) is an ester derived from glycerol and three fatty acids. Triglycerides are the main constituents of body fat in humans and other animals, as well as vegetable fat. They are also present in the blood to enable the bidirectional transference of adipose fat and blood glucose from the liver, and are a major component of human skin oils (Wikipedia). De novo biosynthesis of triglycerides is also known as the phosphatidic acid pathway, and it is mainly associated with the liver and adipose tissue. All membrane-localized enzymes are coloured dark green in the image. First, dihydroxyacetone phosphate (or glycerone phosphate) from glycolysis is used by the cytosolic enzyme glycerol-3-phosphate dehydrogenase [NAD(+)] to synthesize sn-glycerol 3-phosphate. Second, the mitochondrial outer membrane enzyme glycerol-3-phosphate acyltransferase esterifies an acyl-group to the sn-1 position of sn-glycerol 3-phosphate to form 1-acyl-sn-glycerol 3-phosphate (lysophosphatidic acid or LPA). The next three steps are localized to the endoplasmic reticulum membrane. The enzyme 1-acyl-sn-glycerol-3-phosphate acyltransferase converts LPA into phosphatidic acid (1,2-diacyl-sn-glycerol 3-phosphate) by esterifying an acyl-group to the sn-2 position of the glycerol backbone. Next, magnesium-dependent phosphatidate phosphatase catalyzes the conversion of phosphatidic acid into diacylglycerol. Last, the enzyme diacylglycerol O-acyltransferase synthesizes triacylglycerol from diacylglycerol and a fatty acyl-CoA.

## Steps
1. NADH + Dihydroxyacetone phosphate + Hydrogen Ion => NAD + Glycerol 3-phosphate; enzyme: Glycerol-3-phosphate dehydrogenase [NAD(+)], cytoplasmic (Gpd1l)
2. Palmityl-CoA + Glycerol 3-phosphate => Coenzyme A + LPA(16:0/0:0); enzyme: Glycerol-3-phosphate acyltransferase 2, mitochondrial (Gpat2)
3. Transport: LPA(16:0/0:0) [Mitochondrial Outer Membrane] => LPA(16:0/0:0) [Endoplasmic Reticulum Membrane]
4. LPA(16:0/0:0) + gamma-Linolenoyl-CoA => Coenzyme A + PA(16:0/18:3(6Z,9Z,12Z)); enzyme: 1-acylglycerol-3-phosphate O-acyltransferase 1
5. PA(16:0/18:3(6Z,9Z,12Z)) + Water => DG(16:0/18:3(6Z,9Z,12Z)/0:0) + Phosphate; enzyme: Lipin 2
6. DG(16:0/18:3(6Z,9Z,12Z)/0:0) + Docosadienoyl-CoA => Coenzyme A + TG(16:0/18:3(6Z,9Z,12Z)/22:2(13Z,16Z)); enzyme: Diacylglycerol O-acyltransferase (Dgat1)

## Linked pathways
Glycolysis via Dihydroxyacetone phosphate

## Proteins
Glycerol-3-phosphate dehydrogenase [NAD(+)] (Gpd1l, D3ZAP9); Glycerol-3-phosphate acyltransferase 2, mitochondrial (Gpat2, D3ZI76); 1-acylglycerol-3-phosphate O-acyltransferase 1; Lipin 2; Diacylglycerol O-acyltransferase 1 (Dgat1, Q9ERM3)

## Metabolites
Coenzyme A; DG(16:0/18:3(6Z,9Z,12Z)/0:0); Dihydroxyacetone phosphate; Docosadienoyl-CoA; Glycerol 3-phosphate; Hydrogen Ion; LPA(16:0/0:0); NAD; NADH; PA(16:0/18:3(6Z,9Z,12Z)); Palmityl-CoA; Phosphate; TG(16:0/18:3(6Z,9Z,12Z)/22:2(13Z,16Z)); Water; gamma-Linolenoyl-CoA

Pathway: De Novo Triacylglycerol Biosynthesis TG(16:0/18:3(6Z,9Z,12Z)/22:2(13Z,16Z)) (SMP0089288, PW090308)